A KEGG organism pathway
Organism: Shewanella baltica OS223 (Prokaryotes > Bacteria > other Gammaproteobacteria > Shewanella)
Derived from the reference map by orthology, which does not show that the pathway is active here.

Reactions:
- Phosphatidylcholine <=> Arachidonate. Phosphatidylcholine + H2O <=> 1-Acyl-sn-glycero-3-phosphocholine + Arachidonate (R01317, EC 3.1.1.4). Catalysed by phospholipase A1/A2: Sbal223_0952.
- Leukotriene A4 => Leukotriene B4. Leukotriene A4 + H2O <=> Leukotriene B4 (R03057, EC 3.3.2.6). Catalysed by leukotriene-A4 hydrolase: Sbal223_2977, Sbal223_1757.

The pathway described above: Arachidonic acid metabolism - Shewanella baltica OS223
KEGG pathway sbp00590
Class: Metabolism > Lipid metabolism
